Valine, leucine and isoleucine biosynthesis in Pseudomonas putida KT2440
Subsystem of Pseudomonas_putida_KT2440_SEED_model (auz107/DS_Lab), a genome-scale metabolic model of Pseudomonas putida KT2440. It holds 7 reactions and 7 genes.
The model file names no subsystems; reactions are grouped by the subsystem or pathway that their identifiers have in BiGG, VMH, KEGG or MetaCyc, so a group may be only a fragment of its pathway.

- Pyruvate + H+ + 2-Oxobutyrate -> CO2 + 2-Aceto-2-hydroxybutanoate in the cytosol. 2-aceto-2-hydroxybutanoate synthase (EC 4.1.3.18), encoded by peg.4618 and peg.4619.
- 2,3-Dihydroxy-3-methylvalerate -> H2O + 3MOP in the cytosol. (R)-2,3-Dihydroxy-3-methylpentanoate hydro-lyase (EC 4.2.1.9), encoded by peg.5059.
- NAD + 3-Isopropylmalate <-> NADH + H+ + 2-isopropyl-3-oxosuccinate in the cytosol. 3-Isopropylmalate:NAD+ oxidoreductase (EC 1.1.1.85), encoded by peg.1969.
- H+ + 2-isopropyl-3-oxosuccinate -> CO2 + 4MOP in the cytosol. 2-Oxo-4-methyl-3-carboxypentanoate decarboxylation, encoded by unknown gene.
- 3-Isopropylmalate <-> H2O + 2-Isopropylmaleate in the cytosol. 3-Isopropylmalate hydro-lyase (EC 4.2.1.33), encoded by peg.1966 and peg.1967.
- 2-Isopropylmalate <-> H2O + 2-Isopropylmaleate in the cytosol. 2-Isopropylmalate hydro-lyase (EC 4.2.1.33), encoded by peg.1966 and peg.1967.
- H2O + Acetyl-CoA + 3-Methyl-2-oxobutanoate -> CoA + H+ + 2-Isopropylmalate in the cytosol. 3-Carboxy-3-hydroxy-4-methylpentanoate 3-methyl-2-oxobutanoate-lyase (EC 4.1.3.12), encoded by peg.1016.

Genes: peg.4618, peg.4619, peg.5059, peg.1969, peg.1966, peg.1967, peg.1016